# Cardiolipin Biosynthesis CL(a-13:0/a-21:0/i-12:0/i-21:0) (SMP0044734, PW045638)

Organism: Homo sapiens
Category: Disease

## Summary
Cardiolipin (CL) is an important component of the inner mitochondrial membrane where it constitutes about 20% of the total lipid composition. It is essential for the optimal function of numerous enzymes that are involved in mitochondrial energy metabolism. (Wikipedia) Cardiolipin biosynthesis occurs mainly in the mitochondria, but there also exists an alternative synthesis route for CDP-diacylglycerol that takes place in the endoplasmic reticulum. This second route may supplement this pathway. All membrane-localized enzymes are coloured dark green in the image. First, dihydroxyacetone phosphate (or glycerone phosphate) from glycolysis is used by the cytosolic enzyme glycerol-3-phosphate dehydrogenase [NAD(+)] to synthesize sn-glycerol 3-phosphate. Second, the mitochondrial outer membrane enzyme glycerol-3-phosphate acyltransferase esterifies an acyl-group to the sn-1 position of sn-glycerol 3-phosphate to form 1-acyl-sn-glycerol 3-phosphate (lysophosphatidic acid or LPA). Third, the enzyme 1-acyl-sn-glycerol-3-phosphate acyltransferase converts LPA into phosphatidic acid (PA or 1,2-diacyl-sn-glycerol 3-phosphate) by esterifying an acyl-group to the sn-2 position of the glycerol backbone. PA is then transferred to the inner mitochondrial membrane to continue cardiolipin synthesis. Fourth, magnesium-dependent phosphatidate cytidylyltransferase catalyzes the conversion of PA into CDP-diacylglycerol. Fifth, CDP-diacylglycerol--glycerol-3-phosphate 3-phosphatidyltransferase synthesizes phosphatidylglycerophosphate (PGP). Sixth, phosphatidylglycerophosphatase and protein-tyrosine phosphatase dephosphorylates PGP to form phosphatidylglycerol (PG). Last, cardiolipin synthase catalyzes the synthesis of cardiolipin by transferring a phosphatidyl group from a second CDP-diacylglycerol to PG. It requires a divalent metal cation cofactor. Newly synthesized cardiolipins undergo remodeling, a process carried out by the enzyme tafazzin. A mutated tafazzin gene disrupts this post-synthetic remodeling and causes Barth syndrome (BTHS), an X-linked human disease (PMID: 16973164). BTHS patients seem to lack acyl specificity and consequently, many potential cardiolipin species can exist (PMID: 16226238).

## Reactions
1. NADH + Dihydroxyacetone phosphate + Hydrogen Ion => NAD + Glycerol 3-phosphate; catalysed by Glycerol-3-phosphate dehydrogenase [NAD(+)], cytoplasmic (GPD1)
2. Anteisotridecanoyl-CoA + Glycerol 3-phosphate => Coenzyme A + LPA(a-13:0/0:0); catalysed by Glycerol-3-phosphate acyltransferase 1, mitochondrial (GPAM)
3. Anteisoheneicosanoyl-CoA + LPA(a-13:0/0:0) => Coenzyme A + PA(a-13:0/a-21:0); catalysed by 1-acyl-sn-glycerol-3-phosphate acyltransferase epsilon (AGPAT5)
4. Cytidine triphosphate + PA(a-13:0/a-21:0) => CDP-DG(a-13:0/a-21:0) + Pyrophosphate; catalysed by Phosphatidate cytidylyltransferase 2 (CDS2); EC 2.7.7.41
5. CDP-DG(a-13:0/a-21:0) + Glycerol 3-phosphate => Cytidine monophosphate + PGP(a-13:0/a-21:0); catalysed by CDP-diacylglycerol--glycerol-3-phosphate 3-phosphatidyltransferase, mitochondrial (PGS1); EC 2.7.8.5
6. PGP(a-13:0/a-21:0) + Water => PG(a-13:0/a-21:0) + Phosphate; catalysed by Phosphatidylglycerophosphatase and protein-tyrosine phosphatase 1 (PTPMT1)
7. PG(a-13:0/a-21:0) + CDP-DG(i-12:0/i-21:0) => Cytidine monophosphate + CL(a-13:0/a-21:0/i-12:0/i-21:0); catalysed by Cardiolipin synthase (CRLS1)

## Linked pathways
Glycolysis via Dihydroxyacetone phosphate

## Proteins
Phosphatidate cytidylyltransferase 2 (CDS2, O95674); Cardiolipin synthase (CRLS1, Q9UJA2); CDP-diacylglycerol--glycerol-3-phosphate 3-phosphatidyltransferase, mitochondrial (PGS1, Q32NB8); Glycerol-3-phosphate acyltransferase 1, mitochondrial (GPAM, Q9HCL2); Glycerol-3-phosphate dehydrogenase [NAD(+)], cytoplasmic (GPD1, P21695); Phosphatidylglycerophosphatase and protein-tyrosine phosphatase 1 (PTPMT1, Q8WUK0); 1-acyl-sn-glycerol-3-phosphate acyltransferase epsilon (AGPAT5, Q9NUQ2)

## Metabolites
Anteisoheneicosanoyl-CoA; Anteisotridecanoyl-CoA; CDP-DG(a-13:0/a-21:0); CDP-DG(i-12:0/i-21:0); CL(a-13:0/a-21:0/i-12:0/i-21:0); Coenzyme A; Cytidine monophosphate; Cytidine triphosphate; Dihydroxyacetone phosphate; Glycerol 3-phosphate; Hydrogen Ion; LPA(a-13:0/0:0); NAD; NADH; PA(a-13:0/a-21:0); PG(a-13:0/a-21:0); PGP(a-13:0/a-21:0); Phosphate; Pyrophosphate; Water

## References
PMID 16678169, PMID 21173190, PMID 22409430, PMID 18238778, PMID 16460752, PMID 24549054, PMID 7772607, PMID 14702039, PMID 17974005